Clostridium difficile CD196 (MrKort/sbml-glpk_converter): Transport, extracellular (part 1 of 2)
Organism: Clostridioides difficile CD196
171 reactions and 190 genes.

reaction | equation | compartment | EC | gene rule | PMID
1,2 diacylglycerol transport (extracellular to cytoplasm, n-C18:0) | 1,2-Diacyl-sn-glycerol (dioctadecanoyl, n-C18:0) [extracellular] → 1,2-Diacyl-sn-glycerol (dioctadecanoyl, n-C18:0) [cytosol] | several | - | - | -
1,3-propanediol transporter via diffusion | Propane-1,3-diol [extracellular] ⇌ Propane-1,3-diol [cytosol] | several | - | - | -
2-methylbutyrate transport via proton symport | proton [extracellular] + 2-methylbutyrate [extracellular] ⇌ proton [cytosol] + 2-methylbutyrate [cytosol] | several | - | - | -
(3,4-dihydroxyphenyl)acetate transport in via proton symport reversible | proton [extracellular] + (3,4-dihydroxyphenyl)acetate [extracellular] ⇌ proton [cytosol] + (3,4-dihydroxyphenyl)acetate [cytosol] | several | - | - | -
4-methylcatechol transport via proton symport | proton [extracellular] + 4-Methylcatechol [extracellular] ⇌ proton [cytosol] + 4-Methylcatechol [cytosol] | several | - | - | -
5-Aminopentanoate transport via proton symport | proton [extracellular] + 5-Aminopentanoate [extracellular] ⇌ proton [cytosol] + 5-Aminopentanoate [cytosol] | several | - | - | -
4-aminobutyrate reversible transport in via proton symport | proton [extracellular] + 4-Aminobutanoate [extracellular] ⇌ proton [cytosol] + 4-Aminobutanoate [cytosol] | several | 1.2.1.19 | - | -
acetaldehyde reversible transport | acetaldehyde [extracellular] ⇌ acetaldehyde [cytosol] | several | - | - | -
N-Acetyl-D-glucosamine transport via PEP:Pyr PTS | N-acetyl-D-glucosamine [extracellular] + Phosphoenolpyruvate [cytosol] → N-acetyl-D-glucosamine 6-phosphate(2-) [cytosol] + pyruvate [cytosol] | several | 2.7.1.69 | (645462.11.peg.3061 or 645462.11.peg.3048) and 645462.11.peg.2753 and (645462.11.peg.3061 or 645462.11.peg.3048) | -
pyruvate reversible transport via proton symport | proton [extracellular] + pyruvate [extracellular] ⇌ proton [cytosol] + pyruvate [cytosol] | several | - | - | -
acetate transporter | acetate [extracellular] ⇌ acetate [cytosol] | several | - | - | -
Adenosylcobalamin transport via ABC system | Water [cytosol] + ATP [cytosol] + Adenosylcobalamin [extracellular] → proton [cytosol] + hydrogenphosphate [cytosol] + ADP [cytosol] + Adenosylcobalamin [cytosol] | several | - | 645462.11.peg.2949 and (645462.11.peg.2950 or 645462.11.peg.2952) and 645462.11.peg.2953 | -
L-alanyl-L-aspartate transport via ABC system | Water [cytosol] + ATP [cytosol] + L-alanyl-L-aspartate [extracellular] → proton [cytosol] + hydrogenphosphate [cytosol] + ADP [cytosol] + L-alanyl-L-aspartate [cytosol] | several | - | 645462.11.peg.849 or 645462.11.peg.2667 or 645462.11.peg.848 or 645462.11.peg.2668 or 645462.11.peg.2666 or 645462.11.peg.850 or 645462.11.peg.2670 or 645462.11.peg.847 | -
L-alanyl-L-glutamine transport via ABC system | Water [cytosol] + ATP [cytosol] + L-alanyl-L-glutamine [extracellular] → proton [cytosol] + hydrogenphosphate [cytosol] + ADP [cytosol] + L-alanyl-L-glutamine [cytosol] | several | - | 645462.11.peg.849 or 645462.11.peg.2667 or 645462.11.peg.848 or 645462.11.peg.2668 or 645462.11.peg.2666 or 645462.11.peg.850 or 645462.11.peg.2670 or 645462.11.peg.847 | -
L-alanyl-L-glutamate transport via ABC system | Water [cytosol] + ATP [cytosol] + L-alanyl-L-glutamate [extracellular] → proton [cytosol] + hydrogenphosphate [cytosol] + ADP [cytosol] + L-alanyl-L-glutamate [cytosol] | several | - | 645462.11.peg.849 or 645462.11.peg.2667 or 645462.11.peg.848 or 645462.11.peg.2668 or 645462.11.peg.2666 or 645462.11.peg.850 or 645462.11.peg.2670 or 645462.11.peg.847 | -
L-alanylglycine transport via ABC system | Water [cytosol] + ATP [cytosol] + L-alanylglycine [extracellular] → proton [cytosol] + hydrogenphosphate [cytosol] + ADP [cytosol] + L-alanylglycine [cytosol] | several | - | 645462.11.peg.849 or 645462.11.peg.2667 or 645462.11.peg.848 or 645462.11.peg.2668 or 645462.11.peg.2666 or 645462.11.peg.850 or 645462.11.peg.2670 or 645462.11.peg.847 | -
L-alanyl-L-histidine transport via ABC system | Water [cytosol] + ATP [cytosol] + L-alanyl-L-histidine [extracellular] → proton [cytosol] + hydrogenphosphate [cytosol] + ADP [cytosol] + L-alanyl-L-histidine [cytosol] | several | - | 645462.11.peg.849 or 645462.11.peg.2667 or 645462.11.peg.848 or 645462.11.peg.2668 or 645462.11.peg.2666 or 645462.11.peg.850 or 645462.11.peg.2670 or 645462.11.peg.847 | -
L-alanyl-L-leucine transport via ABC system | Water [cytosol] + ATP [cytosol] + L-alanyl-L-leucine [extracellular] → proton [cytosol] + hydrogenphosphate [cytosol] + ADP [cytosol] + L-alanyl-L-leucine [cytosol] | several | - | 645462.11.peg.849 or 645462.11.peg.2667 or 645462.11.peg.848 or 645462.11.peg.2668 or 645462.11.peg.2666 or 645462.11.peg.850 or 645462.11.peg.2670 or 645462.11.peg.847 | -
L-alanyl-L-threonine transport via ABC system | Water [cytosol] + ATP [cytosol] + L-alanyl-L-threonine [extracellular] → proton [cytosol] + hydrogenphosphate [cytosol] + ADP [cytosol] + L-alanyl-L-threonine [cytosol] | several | - | 645462.11.peg.849 or 645462.11.peg.2667 or 645462.11.peg.848 or 645462.11.peg.2668 or 645462.11.peg.2666 or 645462.11.peg.850 or 645462.11.peg.2670 or 645462.11.peg.847 | -
L-alanine reversible transport via proton symport | proton [extracellular] + L-alanine [extracellular] ⇌ proton [cytosol] + L-alanine [cytosol] | several | - | 645462.11.peg.1715 | -
Allatoin transport in via proton symport | proton [extracellular] + Allantoin [extracellular] ⇌ proton [cytosol] + Allantoin [cytosol] | several | - | 645462.11.peg.1737 | -
arbutin transport via PEP:Pyr PTS | Phosphoenolpyruvate [cytosol] + Arbutin [extracellular] → Arbutin 6-phosphate [cytosol] + pyruvate [cytosol] | several | - | (645462.11.peg.388 or 645462.11.peg.810 or 645462.11.peg.3078 or 645462.11.peg.3096 or 645462.11.peg.3057) and 645462.11.peg.2753 and (645462.11.peg.388 or 645462.11.peg.810 or 645462.11.peg.3078 or 645462.11.peg.3096 or 645462.11.peg.3057) and (645462.11.peg.388 or 645462.11.peg.810 or 645462.11.peg.3078 or 645462.11.peg.3096 or 645462.11.peg.3057) | -
L-arabinose transport via ABC system | Water [cytosol] + ATP [cytosol] + L-arabinose [extracellular] → proton [cytosol] + hydrogenphosphate [cytosol] + ADP [cytosol] + L-arabinose [cytosol] | several | 3.6.3.17 | 645462.11.peg.2450 | -
L arginine transport in via proton symport | proton [extracellular] + L-argininium(1+) [extracellular] → proton [cytosol] + L-argininium(1+) [cytosol] | several | - | - | -
Y+LAT2 Utilized transport | Ornithine [cytosol] + L-argininium(1+) [extracellular] ⇌ L-argininium(1+) [cytosol] + Ornithine [extracellular] | several | - | 645462.11.peg.1728 or 645462.11.peg.3060 | -
L-asparagine reversible transport via proton symport | proton [extracellular] + L-asparagine [extracellular] ⇌ proton [cytosol] + L-asparagine [cytosol] | several | - | - | -
arsenite transport via diffusion | arsenite [extracellular] ⇌ arsenite [cytosol] | several | - | 645462.11.peg.1714 | -
Arsenate transport via permease | arsenate [extracellular] ⇌ arsenate [cytosol] | several | - | 645462.11.peg.1714 | -
L-aspartate reversible transport via proton symport | proton [extracellular] + L-aspartate(1-) [extracellular] ⇌ proton [cytosol] + L-aspartate(1-) [cytosol] | several | - | - | -
Transport of (R)-3-hydroxybutanoate [extraorganism-cytosol](passive) | (R)-3-hydroxybutyrate [extracellular] ⇌ (R)-3-hydroxybutyrate [cytosol] | several | - | 645462.11.peg.795 or 645462.11.peg.2676 | -
Biotin transport via ABC system | Water [cytosol] + ATP [cytosol] + Biotin [extracellular] → proton [cytosol] + hydrogenphosphate [cytosol] + ADP [cytosol] + Biotin [cytosol] | several | - | 645462.11.peg.2924 | -
butanesulfonate transport via ABC system | Water [cytosol] + ATP [cytosol] + butanesulfonate [extracellular] → proton [cytosol] + hydrogenphosphate [cytosol] + ADP [cytosol] + butanesulfonate [cytosol] | several | - | (645462.11.peg.1417 or 645462.11.peg.2348 or 645462.11.peg.2941) and (645462.11.peg.1415 or 645462.11.peg.2943) and (645462.11.peg.1416 or 645462.11.peg.2942 or 645462.11.peg.922) | -
Butyrate transport via proton symport, reversible | proton [extracellular] + butyrate [extracellular] ⇌ proton [cytosol] + butyrate [cytosol] | several | - | - | -
Calcium transport via proton antiport, irreversible | proton [cytosol] + calcium(2+) [extracellular] → proton [extracellular] + calcium(2+) [cytosol] | several | - | - | -
Cob(1)alamin transport via ABC system | Water [cytosol] + ATP [cytosol] + Cob(I)alamin [extracellular] → proton [cytosol] + hydrogenphosphate [cytosol] + ADP [cytosol] + Cob(I)alamin [cytosol] | several | 3.6.3.33 | 645462.11.peg.2949 and (645462.11.peg.2950 or 645462.11.peg.2952) and 645462.11.peg.2953 | -
Cob(II)alamin transport via ABC system | Water [cytosol] + ATP [cytosol] + Cob(II)alamin [extracellular] → proton [cytosol] + hydrogenphosphate [cytosol] + ADP [cytosol] + Cob(II)alamin [cytosol] | several | - | 645462.11.peg.2949 and (645462.11.peg.2950 or 645462.11.peg.2952) and 645462.11.peg.2953 | -
cadmium transport out via ABC system | Water [cytosol] + ATP [cytosol] + Cadmium [cytosol] → proton [cytosol] + hydrogenphosphate [cytosol] + ADP [cytosol] + Cadmium [extracellular] | several | 3.6.3.3, 3.6.3.46 | 645462.11.peg.1651 or 645462.11.peg.562 | -
cellobiose transport via PEPPyr PTS | Phosphoenolpyruvate [cytosol] + cellobiose [extracellular] → pyruvate [cytosol] + 6-Phospho-beta-D-glucosyl-(1,4)-D-glucose [cytosol] | several | - | 645462.11.peg.3685 or 645462.11.peg.1615 or 645462.11.peg.151 or 645462.11.peg.2898 or 645462.11.peg.3041 or 645462.11.peg.3427 or ((645462.11.peg.3682 or 645462.11.peg.855 or 645462.11.peg.2897 or 645462.11.peg.3040 or 645462.11.peg.3687 or 645462.11.peg.3426 or 645462.11.peg.3001 or 645462.11.peg.152) and (645462.11.peg.2894 or 645462.11.peg.3684 or 645462.11.peg.3039 or 645462.11.peg.150 or 645462.11.peg.3428 or 645462.11.peg.856)) | -
L-cysteinylglycine transport via ABC system | Water [cytosol] + ATP [cytosol] + L-cysteinylglycine [extracellular] → proton [cytosol] + hydrogenphosphate [cytosol] + ADP [cytosol] + L-cysteinylglycine [cytosol] | several | - | 645462.11.peg.849 or 645462.11.peg.2667 or 645462.11.peg.848 or 645462.11.peg.2668 or 645462.11.peg.2666 or 645462.11.peg.850 or 645462.11.peg.2670 or 645462.11.peg.847 | -
methanethiol diffusion | Methanethiol [cytosol] ⇌ Methanethiol [extracellular] | several | - | - | -
CO2 transporter via diffusion | carbon dioxide [extracellular] ⇌ carbon dioxide [cytosol] | several | - | - | -
cobalt transport in/out via permease (no H+) | Co2+ [cytosol] ⇌ Co2+ [extracellular] | several | - | 645462.11.peg.1860 or 645462.11.peg.2109 | -
chromate transport out via proton antiport | proton [extracellular] + chromate [cytosol] ⇌ proton [cytosol] + chromate [extracellular] | several | - | 645462.11.peg.3317 or 645462.11.peg.3318 | -
cytosine transport in via proton symport | proton [extracellular] + cytosine [extracellular] → proton [cytosol] + cytosine [cytosol] | several | - | 645462.11.peg.2737 or 645462.11.peg.1737 | -
L-cysteine reversible transport via proton symport | proton [extracellular] + L-cysteine [extracellular] ⇌ proton [cytosol] + L-cysteine [cytosol] | several | - | - | -
D-alanine transport via proton symport | proton [extracellular] + D-alanine [extracellular] ⇌ proton [cytosol] + D-alanine [cytosol] | several | 2.7.1.107 | 645462.11.peg.1715 | -
2-dehydro-3-deoxy-D-gluconate transport via proton symport, reversible | proton [extracellular] + 2-Dehydro-3-deoxy-D-gluconate [extracellular] ⇌ proton [cytosol] + 2-Dehydro-3-deoxy-D-gluconate [cytosol] | several | - | 645462.11.peg.2884 or 645462.11.peg.2958 | -
Deoxyguanosine transport via proton symport reversible | proton [extracellular] + Deoxyguanosine [extracellular] ⇌ proton [cytosol] + Deoxyguanosine [cytosol] | several | - | - | -
Deoxyribose transport via ABC system | Water [cytosol] + ATP [cytosol] + 2-deoxy-D-ribose [extracellular] → proton [cytosol] + hydrogenphosphate [cytosol] + ADP [cytosol] + 2-deoxy-D-ribose [cytosol] | several | - | (645462.11.peg.1601 or 645462.11.peg.324) and (645462.11.peg.1599 or 645462.11.peg.325) and (645462.11.peg.1600 or 645462.11.peg.326) | -
D-lactate transport via proton symport | proton [extracellular] + (R)-lactate [extracellular] ⇌ proton [cytosol] + (R)-lactate [cytosol] | several | - | - | -
Ethanolamine transport in via proton symport | proton [extracellular] + etha [extracellular] → proton [cytosol] + etha [cytosol] | several | - | 645462.11.peg.1905 or 645462.11.peg.732 | -
ethanesulfonate transport via ABC system | Water [cytosol] + ATP [cytosol] + ethanesulfonate [extracellular] → proton [cytosol] + hydrogenphosphate [cytosol] + ADP [cytosol] + ethanesulfonate [cytosol] | several | - | (645462.11.peg.1417 or 645462.11.peg.2348 or 645462.11.peg.2941) and (645462.11.peg.1415 or 645462.11.peg.2943) and (645462.11.peg.1416 or 645462.11.peg.2942 or 645462.11.peg.922) | -
ethanol reversible transport | ethanol [extracellular] ⇌ ethanol [cytosol] | several | 2.8.2.4 | - | -
iron (II) transport via ABC system | Water [cytosol] + ATP [cytosol] + Fe2+ [extracellular] → proton [cytosol] + hydrogenphosphate [cytosol] + ADP [cytosol] + Fe2+ [cytosol] | several | - | 645462.11.peg.3289 or 645462.11.peg.1454 or 645462.11.peg.1412 | -
iron (III) transport via ABC system | Water [cytosol] + ATP [cytosol] + Fe3+ [extracellular] → proton [cytosol] + hydrogenphosphate [cytosol] + ADP [cytosol] + Fe3+ [cytosol] | several | 3.6.3.30 | - | -
Ferrichrome transport via ABC module | Water [cytosol] + ATP [cytosol] + Ferrichrome [extracellular] → proton [cytosol] + hydrogenphosphate [cytosol] + ADP [cytosol] + Ferrichrome [cytosol] | several | - | 645462.11.peg.1664 and 645462.11.peg.1663 and (645462.11.peg.1662 or 645462.11.peg.1661) | -
formate transport in via proton symport | proton [extracellular] + Formate [extracellular] ⇌ proton [cytosol] + Formate [cytosol] | several | - | 645462.11.peg.2216 or 645462.11.peg.3384 | -
D-fructose transport via PEP:Pyr PTS | Phosphoenolpyruvate [cytosol] + D-Fructose [extracellular] → pyruvate [cytosol] + D-Fructose 1-phosphate [cytosol] | several | - | 645462.11.peg.2753 and (645462.11.peg.2255 or 645462.11.peg.226 or 645462.11.peg.3105 or 645462.11.peg.2560) and (645462.11.peg.227 or 645462.11.peg.2968 or 645462.11.peg.2255 or 645462.11.peg.3105 or 645462.11.peg.2560) and (645462.11.peg.2255 or 645462.11.peg.2969 or 645462.11.peg.2483 or 645462.11.peg.225 or 645462.11.peg.3105 or 645462.11.peg.2560) | -
Galactitol transport via PEP:Pyr PTS | Phosphoenolpyruvate [cytosol] + galactitol [extracellular] → pyruvate [cytosol] + Galactitol 1-phosphate [cytosol] | several | - | (645462.11.peg.45 or 645462.11.peg.2266 or 645462.11.peg.2304) and 645462.11.peg.2753 and (645462.11.peg.44 or 645462.11.peg.2267 or 645462.11.peg.2305 or 645462.11.peg.1011) and (645462.11.peg.2306 or 645462.11.peg.2268 or 645462.11.peg.43) | -
D-galactose transport via ABC system | Water [cytosol] + ATP [cytosol] + D-Galactose [extracellular] → proton [cytosol] + hydrogenphosphate [cytosol] + ADP [cytosol] + D-Galactose [cytosol] | several | 3.6.3.17 | - | -
D-glucosamine transport via PEP:Pyr PTS | Phosphoenolpyruvate [cytosol] + D-Glucosamine [extracellular] → pyruvate [cytosol] + D-Glucosamine 6-phosphate [cytosol] | several | - | 645462.11.peg.2753 | -
Glycoaldehydye reversible transport | glycolaldehyde [extracellular] ⇌ glycolaldehyde [cytosol] | several | - | - | -
D-glucose transport via ABC system | Water [cytosol] + ATP [cytosol] + D-glucose [extracellular] → proton [cytosol] + hydrogenphosphate [cytosol] + ADP [cytosol] + D-glucose [cytosol] | several | 3.6.3.17 | 645462.11.peg.2450 | -
D-glucose transport via PEP:Pyr PTS | Phosphoenolpyruvate [cytosol] + D-glucose [extracellular] → D-Glucose 6-phosphate [cytosol] + pyruvate [cytosol] | several | - | (645462.11.peg.2663 and 645462.11.peg.2663 and 645462.11.peg.2753 and (645462.11.peg.3010 or 645462.11.peg.2509 or 645462.11.peg.3063 or 645462.11.peg.2980)) or ((645462.11.peg.1258 or 645462.11.peg.3013 or 645462.11.peg.2507 or 645462.11.peg.2983) and (645462.11.peg.1258 or 645462.11.peg.3013 or 645462.11.peg.2507 or 645462.11.peg.2983)) or (645462.11.peg.2663 and 645462.11.peg.2663 and (645462.11.peg.3010 or 645462.11.peg.2509 or 645462.11.peg.3063 or 645462.11.peg.2980)) | -
L-glutamine reversible transport via proton symport | proton [extracellular] + L-glutamine [extracellular] ⇌ proton [cytosol] + L-glutamine [cytosol] | several | - | - | -
L-glutamate transport via proton symport, reversible | proton [extracellular] + L-glutamate(1-) [extracellular] ⇌ proton [cytosol] + L-glutamate(1-) [cytosol] | several | - | 645462.11.peg.2690 | -
Glycyl-L-asparagine transport via ABC system | Water [cytosol] + ATP [cytosol] + Glycyl-L-asparagine [extracellular] → proton [cytosol] + hydrogenphosphate [cytosol] + ADP [cytosol] + Glycyl-L-asparagine [cytosol] | several | - | 645462.11.peg.849 or 645462.11.peg.2667 or 645462.11.peg.848 or 645462.11.peg.2668 or 645462.11.peg.2666 or 645462.11.peg.850 or 645462.11.peg.2670 or 645462.11.peg.847 | -
Glycyl-L-aspartate transport via ABC system | Water [cytosol] + ATP [cytosol] + Glycyl-L-aspartate [extracellular] → proton [cytosol] + hydrogenphosphate [cytosol] + ADP [cytosol] + Glycyl-L-aspartate [cytosol] | several | - | 645462.11.peg.849 or 645462.11.peg.2667 or 645462.11.peg.848 or 645462.11.peg.2668 or 645462.11.peg.2666 or 645462.11.peg.850 or 645462.11.peg.2670 or 645462.11.peg.847 | -
Glycine betaine transport via ABC system | Water [cytosol] + ATP [cytosol] + glycine betaine [extracellular] → proton [cytosol] + hydrogenphosphate [cytosol] + ADP [cytosol] + glycine betaine [cytosol] | several | - | 645462.11.peg.3224 or 645462.11.peg.898 | -
Glycine betaine transport via proton symport, reversible | proton [extracellular] + glycine betaine [extracellular] ⇌ proton [cytosol] + glycine betaine [cytosol] | several | - | - | -
sn-Glycerol 3-phosphate transport via ABC system | Water [cytosol] + ATP [cytosol] + Glycerol 3-phosphate [extracellular] → proton [cytosol] + hydrogenphosphate [cytosol] + ADP [cytosol] + Glycerol 3-phosphate [cytosol] | several | 3.6.3.20 | 645462.11.peg.3396 or 645462.11.peg.737 or 645462.11.peg.3395 | -
Gly-Cys ABC transporter | Water [cytosol] + ATP [cytosol] + Gly-Cys [extracellular] → proton [cytosol] + hydrogenphosphate [cytosol] + ADP [cytosol] + Gly-Cys [cytosol] | several | - | 645462.11.peg.849 or 645462.11.peg.2667 or 645462.11.peg.848 or 645462.11.peg.2668 or 645462.11.peg.2666 or 645462.11.peg.850 or 645462.11.peg.2670 or 645462.11.peg.847 | -
Glycyl-L-glutamine transport via ABC system | Water [cytosol] + ATP [cytosol] + Glycyl-L-glutamine [extracellular] → proton [cytosol] + hydrogenphosphate [cytosol] + ADP [cytosol] + Glycyl-L-glutamine [cytosol] | several | - | 645462.11.peg.849 or 645462.11.peg.2667 or 645462.11.peg.848 or 645462.11.peg.2668 or 645462.11.peg.2666 or 645462.11.peg.850 or 645462.11.peg.2670 or 645462.11.peg.847 | -
Glycyl-L-glutamate transport via ABC system | Water [cytosol] + ATP [cytosol] + Glycyl-L-glutamate [extracellular] → proton [cytosol] + hydrogenphosphate [cytosol] + ADP [cytosol] + Glycyl-L-glutamate [cytosol] | several | - | 645462.11.peg.849 or 645462.11.peg.2667 or 645462.11.peg.848 or 645462.11.peg.2668 or 645462.11.peg.2666 or 645462.11.peg.850 or 645462.11.peg.2670 or 645462.11.peg.847 | -
transport of Glycylleucine by the apical PEPT1 amino acid transporters across the brush border cells of the enterocytes of the intestine and renal cells | proton [extracellular] + Glycylleucine [extracellular] → proton [cytosol] + Glycylleucine [cytosol] | several | - | 645462.11.peg.849 or 645462.11.peg.2667 or 645462.11.peg.848 or 645462.11.peg.2668 or 645462.11.peg.2666 or 645462.11.peg.850 or 645462.11.peg.2670 or 645462.11.peg.847 | -
Glycyl-L-methionine transport via ABC system | Water [cytosol] + ATP [cytosol] + Glycyl-L-methionine [extracellular] → proton [cytosol] + hydrogenphosphate [cytosol] + ADP [cytosol] + Glycyl-L-methionine [cytosol] | several | - | 645462.11.peg.849 or 645462.11.peg.2667 or 645462.11.peg.848 or 645462.11.peg.2668 or 645462.11.peg.2666 or 645462.11.peg.850 or 645462.11.peg.2670 or 645462.11.peg.847 | -
Glycyl-L-phenylalanine transport via ABC system | Water [cytosol] + ATP [cytosol] + Glycylphenylalanine [extracellular] → proton [cytosol] + hydrogenphosphate [cytosol] + ADP [cytosol] + Glycylphenylalanine [cytosol] | several | - | 645462.11.peg.849 or 645462.11.peg.2667 or 645462.11.peg.848 or 645462.11.peg.2668 or 645462.11.peg.2666 or 645462.11.peg.850 or 645462.11.peg.2670 or 645462.11.peg.847 | -
Glycyl-L-proline transport via ABC system | Water [cytosol] + ATP [cytosol] + Glycylproline [extracellular] → proton [cytosol] + hydrogenphosphate [cytosol] + ADP [cytosol] + Glycylproline [cytosol] | several | - | 645462.11.peg.849 or 645462.11.peg.2667 or 645462.11.peg.848 or 645462.11.peg.2668 or 645462.11.peg.2666 or 645462.11.peg.850 or 645462.11.peg.2670 or 645462.11.peg.847 | -
Glycyl-L-tyrosine transport via ABC system | Water [cytosol] + ATP [cytosol] + Glycyl-L-tyrosine [extracellular] → proton [cytosol] + hydrogenphosphate [cytosol] + ADP [cytosol] + Glycyl-L-tyrosine [cytosol] | several | - | 645462.11.peg.849 or 645462.11.peg.2667 or 645462.11.peg.848 or 645462.11.peg.2668 or 645462.11.peg.2666 or 645462.11.peg.850 or 645462.11.peg.2670 or 645462.11.peg.847 | -